Transport, Outer Membrane Porin in Escherichia coli (genome 562.33462) (part 2 of 2)
Subsystem of BiGGr 562_33462, a genome-scale metabolic model of Escherichia coli (genome 562.33462). It holds 268 reactions and 9 genes.
The model file names no subsystems; reactions are grouped by the subsystem or pathway that their identifiers have in BiGG, VMH, KEGG or MetaCyc, so a group may be only a fragment of its pathway.

- N-acetyl-D-glucosamine [extracellular space] <=> N-acetyl-D-glucosamine [periplasm]. N-Acetyl-D-glucosamine transport via diffusion (extracellular to periplasm), encoded by BJEAFBPL_01137 or BJEAFBPL_01833 or BJEAFBPL_02255 or BJEAFBPL_03154.
- L-methionine [extracellular space] <=> L-methionine [periplasm]. L-methionine transport via diffusion (extracellular to periplasm), encoded by BJEAFBPL_01137 or BJEAFBPL_01833 or BJEAFBPL_02255 or BJEAFBPL_03154.
- D-mannitol [extracellular space] <=> D-mannitol [periplasm]. mannitol transport via diffusion (extracellular to periplasm), encoded by BJEAFBPL_02255 or BJEAFBPL_03154 or BJEAFBPL_01137 or BJEAFBPL_01833.
- D-glucopyranose 6-phosphate(2-) [extracellular space] <=> D-glucopyranose 6-phosphate(2-) [periplasm]. glucose 6-phosphate transport via diffusion (extracellular to periplasm), encoded by BJEAFBPL_01137 or BJEAFBPL_01833 or BJEAFBPL_02255 or BJEAFBPL_03154.
- sodium(1+) [extracellular space] <=> sodium(1+) [periplasm]. sodium transport via diffusion (extracellular to periplasm), encoded by BJEAFBPL_01137 or BJEAFBPL_01833 or BJEAFBPL_02255 or BJEAFBPL_03154.
- molybdate [extracellular space] <=> molybdate [periplasm]. molybdate transport via diffusion (extracellular to periplasm), encoded by BJEAFBPL_01137 or BJEAFBPL_01833 or BJEAFBPL_02255 or BJEAFBPL_03154.
- nickel(2+) [extracellular space] <=> nickel(2+) [periplasm]. nickel transport via diffusion (extracellular to periplasm), encoded by BJEAFBPL_01137 or BJEAFBPL_01833 or BJEAFBPL_02255 or BJEAFBPL_03154.
- nicotinate [extracellular space] <=> nicotinate [periplasm]. Nicotinic acid transport via diffusion (extracellular to periplasm), encoded by BJEAFBPL_01137 or BJEAFBPL_01833 or BJEAFBPL_02255 or BJEAFBPL_03154.
- ammonium [extracellular space] <=> ammonium [periplasm]. ammonia transport via diffusion (extracellular to periplasm), encoded by BJEAFBPL_02255 or BJEAFBPL_03154 or BJEAFBPL_01137 or BJEAFBPL_01833.
- hydrogen peroxide [extracellular space] <=> hydrogen peroxide [periplasm]. hydrogen peroxide transport via diffusion (external), encoded by BJEAFBPL_01137 or BJEAFBPL_01833 or BJEAFBPL_02255 or BJEAFBPL_03154.
- adenine [extracellular space] <=> adenine [periplasm]. adenine transport via diffusion (extracellular to periplasm), encoded by BJEAFBPL_01137 or BJEAFBPL_01833 or BJEAFBPL_02255 or BJEAFBPL_03154.
- arsenite(3-) [extracellular space] <=> arsenite(3-) [periplasm]. arsenite transport via diffusion (extracellular to periplasm), encoded by BJEAFBPL_01137 or BJEAFBPL_01833 or BJEAFBPL_02255 or BJEAFBPL_03154.
- agmatinium(2+) [extracellular space] <=> agmatinium(2+) [periplasm]. agmatine transport via diffusion (extracellular to periplasm), encoded by BJEAFBPL_01137 or BJEAFBPL_01833 or BJEAFBPL_02255 or BJEAFBPL_03154.
- L-alanine [extracellular space] <=> L-alanine [periplasm]. L-alanine transport via diffusion (extracellular to periplasm), encoded by BJEAFBPL_01137 or BJEAFBPL_02255 or BJEAFBPL_03154 or BJEAFBPL_01833.
- beta-alanine [extracellular space] <=> beta-alanine [periplasm]. beta-alanine transport via diffusion (extracellular to periplasm), encoded by BJEAFBPL_01137 or BJEAFBPL_01833 or BJEAFBPL_02255 or BJEAFBPL_03154.
- D-alanine [extracellular space] <=> D-alanine [periplasm]. D-Alanine transport via diffusion (extracellular to periplasm), encoded by BJEAFBPL_01137 or BJEAFBPL_01833 or BJEAFBPL_02255 or BJEAFBPL_03154.
- 2-(alpha-D-mannosyl)-D-glycerate [extracellular space] <=> 2-(alpha-D-mannosyl)-D-glycerate [periplasm]. 2-O-alpha-mannosyl-D-glycerate transport via diffusion (extracellular to periplasm), encoded by BJEAFBPL_01137 or BJEAFBPL_01833 or BJEAFBPL_02255 or BJEAFBPL_03154.
- adenosine 5'-monophosphate(2-) [extracellular space] <=> adenosine 5'-monophosphate(2-) [periplasm]. AMP transport via diffusion (extracellular to periplasm), encoded by BJEAFBPL_03154 or BJEAFBPL_01137 or BJEAFBPL_01833 or BJEAFBPL_02255.
- D-fructofuranuronate [extracellular space] <=> D-fructofuranuronate [periplasm]. D-fructuronate transport via diffusion (extracellular), encoded by BJEAFBPL_01137 or BJEAFBPL_01833 or BJEAFBPL_02255 or BJEAFBPL_03154.
- aldehydo-L-arabinose [extracellular space] <=> aldehydo-L-arabinose [periplasm]. L-arabinose transport via diffusion (extracellular to periplasm), encoded by BJEAFBPL_01137 or BJEAFBPL_01833 or BJEAFBPL_02255 or BJEAFBPL_03154.
- L-argininium(1+) [extracellular space] <=> L-argininium(1+) [periplasm]. L-arginine transport via diffusion (extracellular to periplasm), encoded by BJEAFBPL_01137 or BJEAFBPL_01833 or BJEAFBPL_02255 or BJEAFBPL_03154.
- L-ascorbic acid [extracellular space] <=> L-ascorbic acid [periplasm]. L-ascorbate transport via diffusion (extracellular to periplasm), encoded by BJEAFBPL_01137 or BJEAFBPL_01833 or BJEAFBPL_02255 or BJEAFBPL_03154.
- D-glycerate [extracellular space] <=> D-glycerate [periplasm]. D-glycerate transport via diffusion (extracellular to periplasm), encoded by BJEAFBPL_01137 or BJEAFBPL_01833 or BJEAFBPL_02255 or BJEAFBPL_03154.
- butyrate [extracellular space] <=> butyrate [periplasm]. Butyrate transport via diffusion (extracellular to periplasm), encoded by BJEAFBPL_01137 or BJEAFBPL_01833 or BJEAFBPL_02255 or BJEAFBPL_03154.
- choline [extracellular space] <=> choline [periplasm]. choline transport via diffusion (extracellular to periplasm), encoded by BJEAFBPL_01137 or BJEAFBPL_01833 or BJEAFBPL_02255 or BJEAFBPL_03154.
- S-methyl-L-methionine [extracellular space] <=> S-methyl-L-methionine [periplasm]. S-methyl-L-methionine transport via diffusion (extracellular to periplasm), encoded by BJEAFBPL_01137 or BJEAFBPL_01833 or BJEAFBPL_02255 or BJEAFBPL_03154.
- iron(3+) [extracellular space] <=> iron(3+) [periplasm]. iron (III) transport via diffusion (extracellular to periplasm), encoded by BJEAFBPL_01137 or BJEAFBPL_01833 or BJEAFBPL_02255 or BJEAFBPL_03154.
- magnesium(2+) [extracellular space] <=> magnesium(2+) [periplasm]. magnesium (Mg+2) transport via diffusion (extracellular to periplasm), encoded by BJEAFBPL_01137 or BJEAFBPL_01833 or BJEAFBPL_02255 or BJEAFBPL_03154.
- zinc(2+) [extracellular space] <=> zinc(2+) [periplasm]. zinc (Zn+2) transport via diffusion (extracellular to periplasm), encoded by BJEAFBPL_01137 or BJEAFBPL_01833 or BJEAFBPL_02255 or BJEAFBPL_03154.
- cadmium(2+) [extracellular space] <=> cadmium(2+) [periplasm]. cadmium (Cd+2) transport via diffusion (extracellular to periplasm), encoded by BJEAFBPL_01137 or BJEAFBPL_01833 or BJEAFBPL_02255 or BJEAFBPL_03154.
- CO2 [extracellular space] <=> CO2 [periplasm]. CO2 transport via diffusion (extracellular to periplasm), encoded by BJEAFBPL_01137 or BJEAFBPL_01833 or BJEAFBPL_02255 or BJEAFBPL_03154.
- (R)-carnitine [extracellular space] <=> (R)-carnitine [periplasm]. L-carnitine transport via diffusion (extracellular to periplasm), encoded by BJEAFBPL_01137 or BJEAFBPL_01833 or BJEAFBPL_02255 or BJEAFBPL_03154.
- cobalt(2+) [extracellular space] <=> cobalt(2+) [periplasm]. cobalt (Co+2) transport via diffusion (extracellular to periplasm), encoded by BJEAFBPL_01137 or BJEAFBPL_01833 or BJEAFBPL_02255 or BJEAFBPL_03154.
- 2'-deoxyinosine [extracellular space] <=> 2'-deoxyinosine [periplasm]. deoxyinosine transport via diffusion (extracellular to periplasm), encoded by BJEAFBPL_01137 or BJEAFBPL_01833 or BJEAFBPL_02255 or BJEAFBPL_03154.
- 2'-deoxyinosine 5'-phosphate(2-) [extracellular space] <=> 2'-deoxyinosine 5'-phosphate(2-) [periplasm]. dIMP transport via diffusion (extracellular to periplasm), encoded by BJEAFBPL_01137 or BJEAFBPL_01833 or BJEAFBPL_02255 or BJEAFBPL_03154.
- dimethyl sulfide [extracellular space] <=> dimethyl sulfide [periplasm]. Dimethyl sulfide transport via diffusion (extracellular to periplasm), encoded by BJEAFBPL_01137 or BJEAFBPL_01833 or BJEAFBPL_02255 or BJEAFBPL_03154.
- cytosine [extracellular space] <=> cytosine [periplasm]. cytosine transport via diffusion (extracellular to periplasm), encoded by BJEAFBPL_01137 or BJEAFBPL_01833 or BJEAFBPL_02255 or BJEAFBPL_03154.
- cyanate [extracellular space] <=> cyanate [periplasm]. Cyanate transport via diffusion (extracellular to periplasm), encoded by BJEAFBPL_03154 or BJEAFBPL_01137 or BJEAFBPL_01833 or BJEAFBPL_02255.
- mercury(2+) [extracellular space] <=> mercury(2+) [periplasm]. mercury (Hg+2) transport via diffusion (extracellular to periplasm), encoded by BJEAFBPL_01137 or BJEAFBPL_01833 or BJEAFBPL_02255 or BJEAFBPL_03154.
- xanthosine [extracellular space] <=> xanthosine [periplasm]. xanthosine transport via diffusion (extracellular to periplasm), encoded by BJEAFBPL_01137 or BJEAFBPL_01833 or BJEAFBPL_02255 or BJEAFBPL_03154.
- L-cysteine zwitterion [extracellular space] <=> L-cysteine zwitterion [periplasm]. L-cysteine transport via diffusion (extracellular to periplasm), encoded by BJEAFBPL_01137 or BJEAFBPL_01833 or BJEAFBPL_02255 or BJEAFBPL_03154.
- cytidine [extracellular space] <=> cytidine [periplasm]. cytidine transport via diffusion (extracellular to periplasm), encoded by BJEAFBPL_01137 or BJEAFBPL_01833 or BJEAFBPL_02255 or BJEAFBPL_03154.
- dihydroxyacetone [extracellular space] <=> dihydroxyacetone [periplasm]. Dihydroxyacetone transport via diffusion (extracellular to periplasm), encoded by BJEAFBPL_01137 or BJEAFBPL_01833 or BJEAFBPL_02255 or BJEAFBPL_03154.
- ethanol [extracellular space] <=> ethanol [periplasm]. ethanol transport via diffusion (extracellular to periplasm), encoded by BJEAFBPL_01137 or BJEAFBPL_01833 or BJEAFBPL_02255 or BJEAFBPL_03154.
- decanoate [extracellular space] <=> decanoate [periplasm]. Decanoate transport via diffusion (extracellular to periplasm), encoded by BJEAFBPL_01137 or BJEAFBPL_01833 or BJEAFBPL_02255 or BJEAFBPL_03154.
- acetoacetate [extracellular space] <=> acetoacetate [periplasm]. acetoacetate transport via diffusion (extracellular to periplasm), encoded by BJEAFBPL_01137 or BJEAFBPL_01833 or BJEAFBPL_02255 or BJEAFBPL_03154.
- 2'-deoxyguanosine [extracellular space] <=> 2'-deoxyguanosine [periplasm]. deoxyguanosine transport via diffusion (extracellular to periplasm), encoded by BJEAFBPL_01137 or BJEAFBPL_01833 or BJEAFBPL_02255 or BJEAFBPL_03154.
- hydrogen sulfide [extracellular space] <=> hydrogen sulfide [periplasm]. h2s transport via diffusion (extracellular to periplasm), encoded by BJEAFBPL_02255 or BJEAFBPL_03154 or BJEAFBPL_01137 or BJEAFBPL_01833.
- tyraminium [extracellular space] <=> tyraminium [periplasm]. tyramine transport via diffusion (extracellular to periplasm), encoded by BJEAFBPL_01137 or BJEAFBPL_01833 or BJEAFBPL_02255 or BJEAFBPL_03154.
- cytidine 5'-monophosphate(2-) [extracellular space] <=> cytidine 5'-monophosphate(2-) [periplasm]. CMP transport via diffusion (extracellular to periplasm), encoded by BJEAFBPL_01137 or BJEAFBPL_01833 or BJEAFBPL_02255 or BJEAFBPL_03154.
- dUMP(2-) [extracellular space] <=> dUMP(2-) [periplasm]. dUMP transport via diffusion (extracellular to periplasm), encoded by BJEAFBPL_01137 or BJEAFBPL_01833 or BJEAFBPL_02255 or BJEAFBPL_03154.
- 5'-xanthylate(2-) [extracellular space] <=> 5'-xanthylate(2-) [periplasm]. XMP transport via diffusion (extracellular to periplasm), encoded by BJEAFBPL_01137 or BJEAFBPL_01833 or BJEAFBPL_02255 or BJEAFBPL_03154.
- formaldehyde [extracellular space] <=> formaldehyde [periplasm]. formaldehyde transport via diffusion (extracellular to periplasm), encoded by BJEAFBPL_01137 or BJEAFBPL_01833 or BJEAFBPL_02255 or BJEAFBPL_03154.
- copper(2+) [extracellular space] <=> copper(2+) [periplasm]. copper (Cu+2) transport via diffusion (extracellular to periplasm), encoded by BJEAFBPL_02255 or BJEAFBPL_03154 or BJEAFBPL_01137 or BJEAFBPL_01833.
- chloride [extracellular space] <=> chloride [periplasm]. chloride (Cl-1) transport via diffusion (extracellular to periplasm), encoded by BJEAFBPL_01137 or BJEAFBPL_01833 or BJEAFBPL_02255 or BJEAFBPL_03154.
- D-cysteine zwitterion [extracellular space] <=> D-cysteine zwitterion [periplasm]. D-cysteine transport via diffusion (extracellular to periplasm), encoded by BJEAFBPL_01137 or BJEAFBPL_01833 or BJEAFBPL_02255 or BJEAFBPL_03154.
- guanosine 5'-monophosphate(2-) [extracellular space] <=> guanosine 5'-monophosphate(2-) [periplasm]. GMP transport via diffusion (extracellular to periplasm), encoded by BJEAFBPL_03154 or BJEAFBPL_01137 or BJEAFBPL_01833 or BJEAFBPL_02255.
- IMP(2-) [extracellular space] <=> IMP(2-) [periplasm]. IMP transport via diffusion (extracellular to periplasm), encoded by BJEAFBPL_01137 or BJEAFBPL_01833 or BJEAFBPL_02255 or BJEAFBPL_03154.
- 1-(sn-glycero-3-O-phosphonato)-1D-myo-inositol [extracellular space] <=> 1-(sn-glycero-3-O-phosphonato)-1D-myo-inositol [periplasm]. glycero-3-phospho-1-inositol transport via diffusion (extracellular to periplasm), encoded by BJEAFBPL_01137 or BJEAFBPL_01833 or BJEAFBPL_02255 or BJEAFBPL_03154.
- sn-glycero-3-phosphoglycerol(1-) [extracellular space] <=> sn-glycero-3-phosphoglycerol(1-) [periplasm]. glycerophoglycerol transport via diffusion (extracellular to periplasm), encoded by BJEAFBPL_01137 or BJEAFBPL_01833 or BJEAFBPL_02255 or BJEAFBPL_03154.
- glycerophosphatidylethanolamine [extracellular space] <=> glycerophosphatidylethanolamine [periplasm]. glycero-3-phosphoethanolamine transport via diffusion (extracellular to periplasm), encoded by BJEAFBPL_01833 or BJEAFBPL_02255 or BJEAFBPL_03154 or BJEAFBPL_01137.
- choline alfoscerate [extracellular space] <=> choline alfoscerate [periplasm]. glycero-3-phosphocholine transport via diffusion (extracellular to periplasm), encoded by BJEAFBPL_01137 or BJEAFBPL_01833 or BJEAFBPL_02255 or BJEAFBPL_03154.
- uridine 5'-monophosphate(2-) [extracellular space] <=> uridine 5'-monophosphate(2-) [periplasm]. UMP transport via diffusion (extracellular to periplasm), encoded by BJEAFBPL_01833 or BJEAFBPL_02255 or BJEAFBPL_03154 or BJEAFBPL_01137.
- D-glucopyranose 1-phosphate(2-) [extracellular space] <=> D-glucopyranose 1-phosphate(2-) [periplasm]. D-glucose 1-phosphate transport via diffusion, encoded by BJEAFBPL_01137 or BJEAFBPL_01833 or BJEAFBPL_02255 or BJEAFBPL_03154.
- shikimate [extracellular space] <=> shikimate [periplasm]. shikimate transport via diffusion (extracellular to periplasm), encoded by BJEAFBPL_01137 or BJEAFBPL_01833 or BJEAFBPL_02255 or BJEAFBPL_03154.
- manganese(2+) [extracellular space] <=> manganese(2+) [periplasm]. Manganese (Mn+2) transport via diffusion (extracellular to periplasm), encoded by BJEAFBPL_01137 or BJEAFBPL_01833 or BJEAFBPL_02255 or BJEAFBPL_03154.
- alpha-D-galactose 1-phosphate(2-) [extracellular space] <=> alpha-D-galactose 1-phosphate(2-) [periplasm]. D-galactose 1-phosphate transport via diffusion (extracellular to periplasm), encoded by BJEAFBPL_01137 or BJEAFBPL_01833 or BJEAFBPL_02255 or BJEAFBPL_03154.
- superoxide [extracellular space] <=> superoxide [periplasm]. superoxide anion transport via diffusion (extracellular to periplasm), encoded by BJEAFBPL_02255 or BJEAFBPL_03154 or BJEAFBPL_01137 or BJEAFBPL_01833.
- L-homoserine [extracellular space] <=> L-homoserine [periplasm]. L-homoserine transport via diffusion (extracellular to periplasm), encoded by BJEAFBPL_01137 or BJEAFBPL_01833 or BJEAFBPL_02255 or BJEAFBPL_03154.
- sulfur dioxide [extracellular space] <=> sulfur dioxide [periplasm]. SO2 transport via diffusion (extracellular to periplasm), encoded by BJEAFBPL_01137 or BJEAFBPL_01833 or BJEAFBPL_02255 or BJEAFBPL_03154.
- 2'-deoxyadenosine 5'-monophosphate(2-) [extracellular space] <=> 2'-deoxyadenosine 5'-monophosphate(2-) [periplasm]. dAMP transport via diffusion (extracellular to periplasm), encoded by BJEAFBPL_01137 or BJEAFBPL_01833 or BJEAFBPL_02255 or BJEAFBPL_03154.
- 2'-deoxycytosine 5'-monophosphate(2-) [extracellular space] <=> 2'-deoxycytosine 5'-monophosphate(2-) [periplasm]. dCMP transport via diffusion (extracellular to periplasm), encoded by BJEAFBPL_01137 or BJEAFBPL_01833 or BJEAFBPL_02255 or BJEAFBPL_03154.
- 2'-deoxyguanosine 5'-monophosphate(2-) [extracellular space] <=> 2'-deoxyguanosine 5'-monophosphate(2-) [periplasm]. dGMP transport via diffusion (extracellular to periplasm), encoded by BJEAFBPL_01137 or BJEAFBPL_01833 or BJEAFBPL_02255 or BJEAFBPL_03154.
- dTMP(2-) [extracellular space] <=> dTMP(2-) [periplasm]. dTMP transport via diffusion (extracellular to periplasm), encoded by BJEAFBPL_01137 or BJEAFBPL_01833 or BJEAFBPL_02255 or BJEAFBPL_03154.
- O-acetyl-L-serine [extracellular space] <=> O-acetyl-L-serine [periplasm]. O-Acetyl-L-serine transport via diffusion (extracellular to periplasm), encoded by BJEAFBPL_02255 or BJEAFBPL_03154 or BJEAFBPL_01137 or BJEAFBPL_01833.
- D-alanyl-D-alanine zwitterion [extracellular space] <=> D-alanyl-D-alanine zwitterion [periplasm]. D-alanyl-D-alanine (DalaDala) transport via diffusion (extracellular to periplasm), encoded by BJEAFBPL_01137 or BJEAFBPL_01833 or BJEAFBPL_02255 or BJEAFBPL_03154.
- (S)-malate(2-) [extracellular space] <=> (S)-malate(2-) [periplasm]. Malate transport via diffusion (extracellular to periplasm), encoded by BJEAFBPL_01137 or BJEAFBPL_01833 or BJEAFBPL_02255 or BJEAFBPL_03154.
- nitrate [extracellular space] <=> nitrate [periplasm]. nitrate transport via diffusion (extracellular to periplasm), encoded by BJEAFBPL_02255 or BJEAFBPL_01137 or BJEAFBPL_01833 or BJEAFBPL_03154.
- D-ribofuranose [extracellular space] <=> D-ribofuranose [periplasm]. ribose transport via diffusion (extracellular to periplasm), encoded by BJEAFBPL_01137 or BJEAFBPL_01833 or BJEAFBPL_02255 or BJEAFBPL_03154.
- thiamine(1+) [extracellular space] <=> thiamine(1+) [periplasm]. Thiamine transport via diffusion (extracellular to periplasm), encoded by BJEAFBPL_01137 or BJEAFBPL_01833 or BJEAFBPL_02255 or BJEAFBPL_03154.
- L-xylulose [extracellular space] <=> L-xylulose [periplasm]. L-xylulose transport via diffusion (extracellular to periplasm), encoded by BJEAFBPL_01137 or BJEAFBPL_01833 or BJEAFBPL_02255 or BJEAFBPL_03154.
- aldehydo-D-allose [extracellular space] <=> aldehydo-D-allose [periplasm]. Allose transport via diffusion (extracellular to periplasm), encoded by BJEAFBPL_01833 or BJEAFBPL_01137 or BJEAFBPL_02255 or BJEAFBPL_03154.
- 3,4-dihydroxyphenylacetaldehyde [extracellular space] <=> 3,4-dihydroxyphenylacetaldehyde [periplasm]. dihydroxyphenylacetaldehyde transport via diffusion (extracellular to periplasm), encoded by BJEAFBPL_01137 or BJEAFBPL_01833 or BJEAFBPL_02255 or BJEAFBPL_03154.
- L-proline [extracellular space] <=> L-proline [periplasm]. L-proline transport via diffusion (extracellular to periplasm), encoded by BJEAFBPL_02255 or BJEAFBPL_03154 or BJEAFBPL_01137 or BJEAFBPL_01833.
- guanosine [extracellular space] <=> guanosine [periplasm]. guanosine transport via diffusion (extracellular to periplasm), encoded by BJEAFBPL_01137 or BJEAFBPL_01833 or BJEAFBPL_02255 or BJEAFBPL_03154.
- D-glucitol [extracellular space] <=> D-glucitol [periplasm]. D-sorbitol transport via diffusion (extracellular to periplasm), encoded by BJEAFBPL_01137 or BJEAFBPL_01833 or BJEAFBPL_02255 or BJEAFBPL_03154.
- formate [extracellular space] <=> formate [periplasm]. formate transport via diffusion (extracellular to periplasm), encoded by BJEAFBPL_01137 or BJEAFBPL_01833 or BJEAFBPL_02255 or BJEAFBPL_03154.
- 2-oxoglutarate(2-) [extracellular space] <=> 2-oxoglutarate(2-) [periplasm]. alpha-ketoglutarate transport via diffusion (extracellular to periplasm), encoded by BJEAFBPL_01137 or BJEAFBPL_01833 or BJEAFBPL_02255 or BJEAFBPL_03154.
- 1-(5-hydroxy-2-oxo-2,3-dihydroimidazol-4-yl)urea [extracellular space] <=> 1-(5-hydroxy-2-oxo-2,3-dihydroimidazol-4-yl)urea [periplasm]. allantoin transport via diffusion (extracellular to periplasm), encoded by BJEAFBPL_01137 or BJEAFBPL_01833 or BJEAFBPL_02255 or BJEAFBPL_03154.
- L-asparagine [extracellular space] <=> L-asparagine [periplasm]. L-asparagine transport via diffusion (extracellular to periplasm), encoded by BJEAFBPL_01137 or BJEAFBPL_01833 or BJEAFBPL_02255 or BJEAFBPL_03154.
- propanal [extracellular space] <=> propanal [periplasm]. propanal transport via diffusion (extracellular to periplasm), encoded by BJEAFBPL_01137 or BJEAFBPL_01833 or BJEAFBPL_02255 or BJEAFBPL_03154.
- calcium(2+) [extracellular space] <=> calcium(2+) [periplasm]. calcium (Ca+2) transport via diffusion (extracellular to periplasm) (EC 3.6.3.8), encoded by BJEAFBPL_01137 or BJEAFBPL_01833 or BJEAFBPL_02255 or BJEAFBPL_03154.
- copper(1+) [extracellular space] <=> copper(1+) [periplasm]. copper (Cu+1) transport via diffusion (extracellular to periplasm), encoded by BJEAFBPL_01137 or BJEAFBPL_01833 or BJEAFBPL_02255 or BJEAFBPL_03154.
- (R)-propane-1,2-diol [extracellular space] <=> (R)-propane-1,2-diol [periplasm]. (R)-Propane-1,2-diol transport via diffusion (extracellular to periplasm), encoded by BJEAFBPL_01137 or BJEAFBPL_01833 or BJEAFBPL_02255 or BJEAFBPL_03154.
- L-prolinylglycine zwitterion [extracellular space] <=> L-prolinylglycine zwitterion [periplasm]. L-Prolinylglycine transport via diffusion (extracellular to periplasm), encoded by BJEAFBPL_01137 or BJEAFBPL_01833 or BJEAFBPL_02255 or BJEAFBPL_03154.
- beta-D-fructofuranose 6-phosphate(2-) [extracellular space] <=> beta-D-fructofuranose 6-phosphate(2-) [periplasm]. fructose 6-phosphate transport via diffusion (extracellular to periplasm), encoded by BJEAFBPL_01137 or BJEAFBPL_01833 or BJEAFBPL_02255 or BJEAFBPL_03154.
- alpha-D-glucosamine 6-phosphate(1-) [extracellular space] <=> alpha-D-glucosamine 6-phosphate(1-) [periplasm]. D-glucosamine 6-phosphate transport via diffusion (extracellular to periplasm), encoded by BJEAFBPL_01137 or BJEAFBPL_01833 or BJEAFBPL_02255 or BJEAFBPL_03154.
- L-cysteinylglycine zwitterion [extracellular space] <=> L-cysteinylglycine zwitterion [periplasm]. L-Cysteinylglycine transport via diffusion (extracellular to periplasm), encoded by BJEAFBPL_01137 or BJEAFBPL_01833 or BJEAFBPL_02255 or BJEAFBPL_03154.
- glutathione disulfide(2-) [extracellular space] <=> glutathione disulfide(2-) [periplasm]. glutathione (ox) transport via diffusion (extracellular to periplasm), encoded by BJEAFBPL_01137 or BJEAFBPL_01833 or BJEAFBPL_02255 or BJEAFBPL_03154.
- glutathionate(1-) [extracellular space] <=> glutathionate(1-) [periplasm]. glutathione transport via diffusion (extracellular to periplasm), encoded by BJEAFBPL_01137 or BJEAFBPL_01833 or BJEAFBPL_02255 or BJEAFBPL_03154.
- L-galactonate [extracellular space] <=> L-galactonate [periplasm]. L-galactonate transport via diffusion (extracellular to periplasm), encoded by BJEAFBPL_03154 or BJEAFBPL_02255 or BJEAFBPL_01833 or BJEAFBPL_01137.
- (R)-malate(2-) [extracellular space] <=> (R)-malate(2-) [periplasm]. D-Malate transport via diffusion (extracellular to periplasm), encoded by BJEAFBPL_02255 or BJEAFBPL_03154 or BJEAFBPL_01137 or BJEAFBPL_01833.
- orotate [extracellular space] <=> orotate [periplasm]. Orotate transport via diffusion (extracellular to periplasm), encoded by BJEAFBPL_02255 or BJEAFBPL_01833 or BJEAFBPL_03154 or BJEAFBPL_01137.
- 5-dehydro-D-gluconate [extracellular space] <=> 5-dehydro-D-gluconate [periplasm]. 5-Dehydro-D-gluconate transport via diffusion (extracellular to periplasm), encoded by BJEAFBPL_02255 or BJEAFBPL_01137 or BJEAFBPL_01833 or BJEAFBPL_03154.
- tungstate [extracellular space] <=> tungstate [periplasm]. tungstate transport via diffusion (extracellular to periplasm), encoded by BJEAFBPL_01833 or BJEAFBPL_03154 or BJEAFBPL_02255 or BJEAFBPL_01137.
- S-methyl-5-thio-D-ribofuranose [extracellular space] <=> S-methyl-5-thio-D-ribofuranose [periplasm]. 5-Methylthio-D-ribose transport via proton diffusion (extracellular to periplasm), encoded by BJEAFBPL_02255 or BJEAFBPL_01833 or BJEAFBPL_03154 or BJEAFBPL_01137.
- propionate [extracellular space] <=> propionate [periplasm]. propionate transport via diffusion, encoded by BJEAFBPL_01137 or BJEAFBPL_02255 or BJEAFBPL_01833 or BJEAFBPL_03154.
- psicosyllysine(1+) [extracellular space] <=> psicosyllysine(1+) [periplasm]. psicoselysine transporter via diffusion (extracellular), encoded by BJEAFBPL_01833 or BJEAFBPL_03154 or BJEAFBPL_02255 or BJEAFBPL_01137.
- thymine [extracellular space] <=> thymine [periplasm]. thymine transport via diffusion (extracellular to periplasm), encoded by BJEAFBPL_01137 or BJEAFBPL_02255 or BJEAFBPL_03154 or BJEAFBPL_01833.
- L-alanyl-D-glutamate(1-) [extracellular space] <=> L-alanyl-D-glutamate(1-) [periplasm]. L-alanyl-D-glutamate transport via diffusion (extracellular to periplasm), encoded by BJEAFBPL_03154 or BJEAFBPL_02255 or BJEAFBPL_01137 or BJEAFBPL_01833.
- 3-hydroxypropionate [extracellular space] <=> 3-hydroxypropionate [periplasm]. 3-hydroxypropionate transport via diffusion (extracellular to periplasm), encoded by BJEAFBPL_02255 or BJEAFBPL_01833 or BJEAFBPL_03154 or BJEAFBPL_01137.
- minocycline zwitterion [extracellular space] <=> minocycline zwitterion [periplasm]. Minocycline transport via diffusion (extracellular to periplasm), encoded by BJEAFBPL_02255 or BJEAFBPL_01137 or BJEAFBPL_01833 or BJEAFBPL_03154.
- doxorubicin [extracellular space] <=> doxorubicin [periplasm]. Doxorubicin transport via diffusion (extracellular to periplasm), encoded by BJEAFBPL_01833 or BJEAFBPL_03154 or BJEAFBPL_02255 or BJEAFBPL_01137.
- selenate [extracellular space] <=> selenate [periplasm]. selenate transport via diffusion (extracellular to periplasm), encoded by BJEAFBPL_02255 or BJEAFBPL_01833 or BJEAFBPL_03154 or BJEAFBPL_01137.
- methanol [extracellular space] <=> methanol [periplasm]. Methanol transport via diffusion (extracellular to periplasm), encoded by BJEAFBPL_01833 or BJEAFBPL_02255 or BJEAFBPL_03154 or BJEAFBPL_01137.
- tetracycline zwitterion [extracellular space] <=> tetracycline zwitterion [periplasm]. Tetracycline transport via diffusion (extracellular to periplasm), encoded by BJEAFBPL_01833 or BJEAFBPL_01137 or BJEAFBPL_02255 or BJEAFBPL_03154.
- chloramphenicol [extracellular space] <=> chloramphenicol [periplasm]. Chloramphenicol transport via diffusion (extracellular to periplasm), encoded by BJEAFBPL_03154 or BJEAFBPL_01833 or BJEAFBPL_02255 or BJEAFBPL_01137.
- L-alanyl-L-glutamate(1-) [extracellular space] <=> L-alanyl-L-glutamate(1-) [periplasm]. L-alanyl-L-glutamate transport via diffusion (extracellular to periplasm), encoded by BJEAFBPL_02255 or BJEAFBPL_01137 or BJEAFBPL_01833 or BJEAFBPL_03154.
- selenite(2-) [extracellular space] <=> selenite(2-) [periplasm]. selenite transport via diffusion (extracellular to periplasm), encoded by BJEAFBPL_02255 or BJEAFBPL_01833 or BJEAFBPL_03154 or BJEAFBPL_01137.
- D-tartrate(2-) [extracellular space] <=> D-tartrate(2-) [periplasm]. D-tartrate transport via diffusion (extracellular to periplasm), encoded by BJEAFBPL_02255 or BJEAFBPL_03154 or BJEAFBPL_01137 or BJEAFBPL_01833.
- biotinate [extracellular space] <=> biotinate [periplasm]. Biotin transport via diffusion (extracellular to periplasm), encoded by BJEAFBPL_03154 or BJEAFBPL_02255 or BJEAFBPL_01137 or BJEAFBPL_01833.
- hydroquinone O-beta-D-glucopyranoside [extracellular space] => hydroquinone O-beta-D-glucopyranoside [periplasm]. arbutin transport via diffusion (extracellular to periplasm), encoded by BJEAFBPL_03154 or BJEAFBPL_01833 or BJEAFBPL_02255 or BJEAFBPL_01137.
- pyridoxal [extracellular space] <=> pyridoxal [periplasm]. pyridoxal transport via diffusion (extracellular), encoded by BJEAFBPL_03154 or BJEAFBPL_01833 or BJEAFBPL_02255 or BJEAFBPL_01137.
- pyridoxine [extracellular space] <=> pyridoxine [periplasm]. pyridoxine transport via diffusion (extracellular), encoded by BJEAFBPL_03154 or BJEAFBPL_01833 or BJEAFBPL_02255 or BJEAFBPL_01137.
- D-xylonate [extracellular space] <=> D-xylonate [periplasm]. D-xylonate transport via diffusion (extracellular), encoded by BJEAFBPL_02255 or BJEAFBPL_01833 or BJEAFBPL_03154.
- pyridoxaminium(1+) [extracellular space] <=> pyridoxaminium(1+) [periplasm]. pyridoxamine transport via diffusion (extracellular), encoded by BJEAFBPL_03154 or BJEAFBPL_01833 or BJEAFBPL_02255 or BJEAFBPL_01137.
- pseudouridine [extracellular space] <=> pseudouridine [periplasm]. Pseudouridine transport via diffusion (extracellular to periplasm), encoded by BJEAFBPL_01833 or BJEAFBPL_02255 or BJEAFBPL_03154 or BJEAFBPL_01137.
- N,N'-diacetylchitobiose [extracellular space] <=> N,N'-diacetylchitobiose [periplasm]. chitobiose transport via diffusion (extracellular to periplasm), encoded by BJEAFBPL_03154 or BJEAFBPL_01833 or BJEAFBPL_02255 or BJEAFBPL_01137 or BJEAFBPL_01501.
- (S)-carnitine [extracellular space] <=> (S)-carnitine [periplasm]. D-carnitine transport via diffusion (extracellular to periplasm), encoded by BJEAFBPL_02255 or BJEAFBPL_03154 or BJEAFBPL_01137 or BJEAFBPL_01833.
- cellobiose [extracellular space] <=> cellobiose [periplasm]. Cellobiose transport via diffusion (extracellular to periplasm), encoded by BJEAFBPL_01137 or BJEAFBPL_02255 or BJEAFBPL_01833 or BJEAFBPL_03154.
- 7H-purine-2,6,8-triol [extracellular space] <=> 7H-purine-2,6,8-triol [periplasm]. uric acid transport, encoded by BJEAFBPL_03154 or BJEAFBPL_01137 or BJEAFBPL_01833 or BJEAFBPL_02255.
- fluoride [periplasm] <=> fluoride [extracellular space]. Fluoride transport via diffusion, encoded by BJEAFBPL_01137 or BJEAFBPL_01833 or BJEAFBPL_03154 or BJEAFBPL_02255.
- L-cystine [extracellular space] <=> L-cystine [periplasm]. L cystine transport via diffusion extracellular to periplasm, encoded by BJEAFBPL_01833 or BJEAFBPL_01137 or BJEAFBPL_02255 or BJEAFBPL_03154.
- (-)-quinic acid [extracellular space] <=> (-)-quinic acid [periplasm]. Quinate transport via diffusion (extracellular to periplasm), encoded by BJEAFBPL_03154 or BJEAFBPL_02255 or BJEAFBPL_01137 or BJEAFBPL_01833.